One subsystem of 2014_05_05_model (marichards/methanococcus), a genome-scale metabolic model of Methanococcus maripaludis S2: 11 reactions and 29 genes.
The model file names no subsystems; reactions are grouped by the subsystem or pathway that their identifiers have in BiGG, VMH, KEGG or MetaCyc, so a group may be only a fragment of its pathway.

1. (2R)-O-phospho-3-sulfolactate sulfo-lyase, EC 4.4.1.19
   Sulfite + Phosphoenolpyruvate => 2R-Phosphosulfolactate  (cytosol)
   Genes: fig|267377.1.peg.273

2. D-Fructose-1,6-bisphosphate D-glyceraldehyde-3-phosphate-lyase, EC 4.1.2.13
   D-fructose-1_6-bisphosphate <=> Glycerone-phosphate + Glyceraldehyde3-phosphate  (cytosol)
   Genes: fig|267377.1.peg.293

3. D-Fructose-1,6-bisphosphate 1-phosphohydrolase, EC 3.1.3.11
   H2O + D-fructose-1_6-bisphosphate => H + Phosphate + D-fructose-6-phosphate  (cytosol)
   Genes: fig|267377.1.peg.317

4. 5,10-Methenyltetrahydromethanopterin 10-hydrolase (decyclizing), EC 3.5.4.27
   H2O + 5_10-Methenyltetrahydromethanopterin <=> H + 5-Formyl-H4MPT  (cytosol)
   Genes: fig|267377.1.peg.1191

5. Formylmethanofuran:5,6,7,8-tetrahydromethanopterin, EC 2.3.1.101
   Methanofuran + 5-Formyl-H4MPT <=> H + H4MPT + Formylmethanofuran  (cytosol)
   Genes: fig|267377.1.peg.1609

6. 5-Methyl-5,6,7,8-tetrahydromethanopterin:2-mercaptoethanesulfonate, EC 2.1.1.86
   5-Methyl-H4MPT [cytosol] + CoM [cytosol] + 2 Na [cytosol] <=> Methyl_CoM [cytosol] + H4MPT [cytosol] + 2 Na [extracellular space]
   Genes: fig|267377.1.peg.1565 or (fig|267377.1.peg.1564 or fig|267377.1.peg.1565) or fig|267377.1.peg.1567 or fig|267377.1.peg.1563 or fig|267377.1.peg.1562 or fig|267377.1.peg.1566 or fig|267377.1.peg.1560 or fig|267377.1.peg.1561

7. 2-(Methylthio)ethanesulfonate:N-(7-thioheptanoyl)-3-O-, EC 2.8.4.1
   Methyl_CoM + HTP <=> CoM-S-S-CoB + EX_Methane  (cytosol)
   Genes: fig|267377.1.peg.1555 or fig|267377.1.peg.1559 or fig|267377.1.peg.1558

8. Coenzyme B:coenzyme M:methanophenazine oxidoreductase, EC 1.8.98.1
   CoM-S-S-CoB + Dihydromethanophenazine => CoM + Methanophenazine + HTP  (cytosol)
   Genes: (fig|267377.1.peg.1054 or fig|267377.1.peg.1154) or (fig|267377.1.peg.1155 or fig|267377.1.peg.1053) or (fig|267377.1.peg.1697 or fig|267377.1.peg.825)

9. rxn03899, EC 1.14.13.148, 1.14.13.8
   H2O + NAD + CH33NO => NADH + O2 + CH33N  (cytosol)
   Genes: unknown gene

10. Hydrogen:(acceptor) oxidoreductase, EC 1.12.98.1
   H2 + Coenzyme_F420 <=> Reduced_coenzyme_F420  (cytosol)
   Genes: fig|267377.1.peg.820 or fig|267377.1.peg.1385 or fig|267377.1.peg.817 or fig|267377.1.peg.818 or fig|267377.1.peg.1384 or fig|267377.1.peg.1382

11. 5,10-Methylenetetrahydromethanopterin:coenzyme-F420 oxidoreductase, EC 1.5.98.2, 1.5.99.11
   Reduced_coenzyme_F420 + 5_10-Methylenetetrahydromethanopterin <=> 5-Methyl-H4MPT + Coenzyme_F420  (cytosol)
   Genes: fig|267377.1.peg.58

Subsystem: Methane metabolism